One subsystem of Chlamydomonas_reinhardtii_SEED_model (Fxe/biomodels), a genome-scale metabolic model of Chlamydomonas reinhardtii: 10 reactions and 22 genes.
The model file names no subsystems; reactions are grouped by the subsystem or pathway that their identifiers have in BiGG, VMH, KEGG or MetaCyc, so a group may be only a fragment of its pathway.

- ATP + PRPP => PPi + H+ + Phosphoribosyl-ATP in the stroma_0. 1 5 phospho D ribosyl ATP diphosphate phospho alpha D ribosyl transferase d0 (EC 2.4.2.17), encoded by Cre09.g410650.t2.1 or Cre09.g410650.t1.2_CDS or Cre09.g410650.t2.1_CDS or Cre09.g410650.t1.2.
- H2O + Phosphoribosyl-ATP => PPi + 2 H+ + Phosphoribosyl-AMP in the stroma_0. Phosphoribosyl-ATP pyrophosphohydrolase (EC 3.6.1.31), encoded by Cre13.g576650.t1.2_CDS or Cre13.g576650.t1.2.
- H2O + Phosphoribosyl-AMP <=> phosphoribosylformiminoaicar-phosphate in the stroma_0. 1-(5-phospho-D-ribosyl)-AMP 1,6-hydrolase (EC 3.5.4.19), encoded by Cre13.g576650.t1.2 or Cre13.g576650.t1.2_CDS.
- H+ + phosphoribosylformiminoaicar-phosphate <=> phosphoribulosylformimino-AICAR-phosphate in the stroma_0. N 5 Phospho D ribosylformimino 5 amino 1 5 phospho D ribosyl 4 imidazolecarboxamide ketol isomerase d0 (EC 5.3.1.16), encoded by Cre12.g495300.t1.2_CDS or Cre12.g495300.t1.2.
- L-Glutamine + phosphoribulosylformimino-AICAR-phosphate => L-Glutamate + 2 H+ + D-erythro-imidazol-glycerol-phosphate + AICAR in the stroma_0. Imidazole-glycerol-3-phosphate synthase (EC 2.4.2.-, 4.1.3.-, 4.3.2.10), encoded by (Cre11.g481500.t1.2 or Cre11.g481500.t1.2_CDS) or (Cre11.g481500.t1.2 or Cre11.g481500.t1.2_CDS).
- 2-Oxoglutarate + L-histidinol-phosphate <=> L-Glutamate + imidazole acetol-phosphate in the stroma_0. 5-Amino-2-oxopentanoate:2-oxoglutarate aminotransferase (EC 2.6.1.9), encoded by Cre16.g672385.t1.1_CDS or Cre16.g672385.t1.1.
- D-erythro-imidazol-glycerol-phosphate => H2O + imidazole acetol-phosphate in the stroma_0. D-erythro-1-(Imidazol-4-yl)glycerol 3-phosphate hydro-lyase (EC 4.2.1.19), encoded by Cre02.g103850.t1.2 or Cre02.g103850.t1.2_CDS.
- H2O + L-histidinol-phosphate <=> Phosphate + L-Histidinol in the stroma_0. L histidinol phosphate phosphatase d0 (EC 3.1.3.15), encoded by Cre02.g085900.t1.2_CDS or Cre17.g723550.t1.2_CDS or Cre02.g085900.t1.2 or Cre17.g723550.t1.2 or Cre02.g109600.t1.2_CDS or Cre02.g109600.t1.2.
- NAD + L-Histidinol <=> NADH + H+ + L-Histidinal in the stroma_0. L-Histidinol:NAD+ oxidoreductase (EC 1.1.1.23), encoded by Cre02.g077350.t1.2_CDS or Cre02.g077350.t1.2.
- H2O + NAD + L-Histidinal <=> NADH + 2 H+ + L-Histidine in the stroma_0. L-Histidinal:NAD+ oxidoreductase (EC 1.1.1.23), encoded by Cre02.g077350.t1.2_CDS or Cre02.g077350.t1.2.

Genes: Cre09.g410650.t2.1, Cre09.g410650.t1.2_CDS, Cre09.g410650.t2.1_CDS, Cre09.g410650.t1.2, Cre02.g077350.t1.2_CDS, Cre02.g077350.t1.2, Cre16.g672385.t1.1_CDS, Cre16.g672385.t1.1, Cre02.g103850.t1.2, Cre02.g103850.t1.2_CDS, Cre13.g576650.t1.2_CDS, Cre13.g576650.t1.2, Cre11.g481500.t1.2, Cre11.g481500.t1.2_CDS, Cre12.g495300.t1.2_CDS, Cre12.g495300.t1.2, Cre02.g085900.t1.2_CDS, Cre17.g723550.t1.2_CDS, Cre02.g085900.t1.2, Cre17.g723550.t1.2, Cre02.g109600.t1.2_CDS, Cre02.g109600.t1.2

Subsystem: Histidine metabolism